Phenylalanine, tyrosine and tryptophan biosynthesis in an organism or community that the file does not name
Subsystem of W295_S160.asm1 (Gibbons-Lab/2023_cdiff_venturelli), a genome-scale metabolic model of an organism or community that the file does not name. It holds 6 reactions and 7 genes.
The model file names no subsystems; reactions are grouped by the subsystem or pathway that their identifiers have in BiGG, VMH, KEGG or MetaCyc, so a group may be only a fragment of its pathway.

reaction | equation | compartment | EC | gene rule | PMID
AROAT: Prephenate transaminase | L-Glutamate + H+ + Prephenate <-> L-Arogenate + 2-Oxoglutarate | cytosol | - | - | -
ARNO | L-Arogenate + NAD+ -> CO2 + H+ + NADH + L-Tyrosine | cytosol | - | W295_S160_k141_89_127 | -
AROH: L-Arogenate hydro-lyase | L-Arogenate -> CO2 + H2O + L-Phenylalanine | cytosol | 4.2.1.51, 4.2.1.91 | W295_S160_k141_89_124 | -
C4HP | 3-(4-Hydroxyphenyl)pyruvate + H+ <-> 4-Hydroxyphenylacetaldehyde + CO2 | cytosol | - | W295_S160_k141_89_254 | -
HPH4CL | 4-Hydroxyphenylacetate + H+ -> CO2 + 4-methylphenol | cytosol | - | W295_S160_k141_38_29 and W295_S160_k141_38_30 and W295_S160_k141_38_31 | -
SKDH_1 | 3-Dehydroshikimate + H+ + NADH -> NAD+ + Shikimate | cytosol | - | W295_S160_k141_8_12 | -

Genes: W295_S160_k141_89_127, W295_S160_k141_89_124, W295_S160_k141_89_254, W295_S160_k141_38_29, W295_S160_k141_38_30, W295_S160_k141_38_31, W295_S160_k141_8_12